A KEGG organism pathway
Organism: Synechococcus sp. KORDI-100 (Prokaryotes > Bacteria > Cyanobacteriota > Synechococcus)
Projected from a reference pathway through KEGG orthologs, so not all of it need apply to this organism.

[Reactions]
L-Tyrosine <=> 3-(4-Hydroxyphenyl)pyruvate. L-Tyrosine + 2-Oxoglutarate <=> 3-(4-Hydroxyphenyl)pyruvate + L-Glutamate (R00734, EC 2.6.1.1, 2.6.1.9). Catalysed by aspartate aminotransferase: KR100_09115; histidinol-phosphate aminotransferase: KR100_15105.

[Compounds on the reference map, across all species]
Pyruvate; Succinate; L-Tyrosine; Fumarate; Phenol; Acetoacetate; Succinate semialdehyde; 3,4-Dihydroxy-L-phenylalanine; Tyramine; Hydroquinone; Homogentisate; L-Noradrenaline; 2,5-Dihydroxybenzoate; 4-Hydroxyphenylacetate; L-Adrenaline; 4-Coumarate; Dopaquinone; 4-Maleylacetoacetate; 3,5-Diiodo-L-tyrosine; 4-Fumarylacetoacetate; 3,4-Dihydroxyphenylacetate; 3-(4-Hydroxyphenyl)pyruvate; Maleic acid; L-Dopachrome; Thyroxine; Rosmarinate; Maleylpyruvate; N-Methyltyramine; Triiodothyronine; 3-Fumarylpyruvate; 3-Iodo-L-tyrosine; 2-Oxohept-3-enedioate; 4-Chlorophenylacetate; Dopamine; 4-Hydroxyphenylacetaldehyde; (R)-3-(4-Hydroxyphenyl)lactate; 3,4-Dihydroxyphenylacetaldehyde; 3-(3,4-Dihydroxyphenyl)pyruvate; 5-Carboxy-2-oxohept-3-enedioate; 5,6-Dihydroxyindole-2-carboxylate; 5-Carboxymethyl-2-hydroxymuconate; 3-Amino-3-(4-hydroxyphenyl)propanoate; 2-Hydroxy-5-carboxymethylmuconate semialdehyde; 4-(L-Alanin-3-yl)-2-hydroxy-cis,cis-muconate 6-semialdehyde; 5-(L-Alanin-3-yl)-2-hydroxy-cis,cis-muconate 6-semialdehyde; 4-Hydroxyphenylacetyl-CoA; 2-Hydroxy-3-(4-hydroxyphenyl)propenoate; 3,4-Dihydroxyphenylethyleneglycol; 3,4-Dihydroxymandelaldehyde; 5,6-Dihydroxyindole; Indole-5,6-quinone; 3,4-Dihydroxymandelate; 3-Methoxy-4-hydroxyphenylacetaldehyde; Homovanillate; 3-Methoxy-4-hydroxyphenylglycolaldehyde; 3-Methoxy-4-hydroxymandelate; Gentisate aldehyde; 3-Methoxytyramine; L-Metanephrine; L-Normetanephrine; 3-Hydroxyphenylacetate; 3-Methoxy-4-hydroxyphenylethyleneglycol; 4-Hydroxyphenylacetylglutamic acid; p-Hydroxyphenylacetylglycine; 2-Hydroxyhepta-2,4-dienedioate; 2-Carboxy-2,3-dihydro-5,6-dihydroxyindole; 4-Hydroxyphenylethanol; Salidroside; Stizolobate; Stizolobinate; Hordenine; 2,4-Dihydroxyhept-2-enedioate; 3,4-Dihydroxyphenylpropanoate; Cysteinyldopa; Phaeomelanin; Eumelanin; 5,6-Indolequinone-2-carboxylic acid; (R)-3-(3,4-Dihydroxyphenyl)lactate; Atromentin

This pathway is Tyrosine metabolism - Synechococcus sp. KORDI-100.
KEGG pathway synk00350
Class: Metabolism > Amino acid metabolism

[Related pathways]
Citrate cycle (TCA cycle); Phenylalanine metabolism; Phenylalanine, tyrosine and tryptophan biosynthesis; Pyruvate metabolism; Butanoate metabolism
